# De Novo Triacylglycerol Biosynthesis TG(18:1(11Z)/14:1(9Z)/20:3(5Z,8Z,11Z)) (SMP0021783, PW022658)

Organism: Homo sapiens
Category: Metabolite Pathway / Metabolic

## Summary
A triglyceride (TG, triacylglycerol, TAG, or triacylglyceride) is an ester derived from glycerol and three fatty acids. Triglycerides are the main constituents of body fat in humans and other animals, as well as vegetable fat. They are also present in the blood to enable the bidirectional transference of adipose fat and blood glucose from the liver, and are a major component of human skin oils. (Wikipedia) De novo biosynthesis of triglycerides is also known as the phosphatidic acid pathway, and it is mainly associated with the liver and adipose tissue. All membrane-localized enzymes are coloured dark green in the image. First, dihydroxyacetone phosphate (or glycerone phosphate) from glycolysis is used by the cytosolic enzyme glycerol-3-phosphate dehydrogenase [NAD(+)] to synthesize sn-glycerol 3-phosphate. Second, the mitochondrial outer membrane enzyme glycerol-3-phosphate acyltransferase esterifies an acyl-group to the sn-1 position of sn-glycerol 3-phosphate to form 1-acyl-sn-glycerol 3-phosphate (lysophosphatidic acid or LPA). The next three steps are localized to the endoplasmic reticulum membrane. The enzyme 1-acyl-sn-glycerol-3-phosphate acyltransferase converts LPA into phosphatidic acid (1,2-diacyl-sn-glycerol 3-phosphate) by esterifying an acyl-group to the sn-2 position of the glycerol backbone. Next, magnesium-dependent phosphatidate phosphatase catalyzes the conversion of phosphatidic acid into diacylglycerol. Last, the enzyme diacylglycerol O-acyltransferase synthesizes triacylglycerol from diacylglycerol and a fatty acyl-CoA.

## Reactions and transport
1. NADH + Dihydroxyacetone phosphate + Hydrogen Ion => NAD + Glycerol 3-phosphate; enzyme: Glycerol-3-phosphate dehydrogenase [NAD(+)], cytoplasmic (GPD1)
2. Glycerol 3-phosphate + cis-Vaccenoyl-CoA => Coenzyme A + LPA(18:1(11Z)/0:0); enzyme: Glycerol-3-phosphate acyltransferase 1, mitochondrial (GPAM)
3. Myristoleoyl-CoA + LPA(18:1(11Z)/0:0) => Coenzyme A + PA(18:1(11Z)/14:1(9Z)); enzyme: 1-acyl-sn-glycerol-3-phosphate acyltransferase alpha (AGPAT1)
4. Water + PA(18:1(11Z)/14:1(9Z)) => DG(18:1(11Z)/14:1(9Z)/0:0) + Phosphate; enzyme: Phosphatidate phosphatase LPIN1 (LPIN1)
5. DG(18:1(11Z)/14:1(9Z)/0:0) + Meadoyl-CoA => Coenzyme A + TG(18:1(11Z)/14:1(9Z)/20:3(5Z,8Z,11Z)); enzyme: Diacylglycerol O-acyltransferase 1 (DGAT1)

## Linked pathways
Glycolysis via Dihydroxyacetone phosphate

## Proteins
Glycerol-3-phosphate acyltransferase 1, mitochondrial (GPAM, Q9HCL2); Glycerol-3-phosphate dehydrogenase [NAD(+)], cytoplasmic (GPD1, P21695); 1-acyl-sn-glycerol-3-phosphate acyltransferase alpha (AGPAT1, Q99943); Diacylglycerol O-acyltransferase 1 (DGAT1, O75907); Phosphatidate phosphatase LPIN1 (LPIN1, Q14693)

## Metabolites
Coenzyme A; DG(18:1(11Z)/14:1(9Z)/0:0); Dihydroxyacetone phosphate; Glycerol 3-phosphate; Hydrogen Ion; LPA(18:1(11Z)/0:0); Meadoyl-CoA; Myristoleoyl-CoA; NAD; NADH; PA(18:1(11Z)/14:1(9Z)); Phosphate; TG(18:1(11Z)/14:1(9Z)/20:3(5Z,8Z,11Z)); Water; cis-Vaccenoyl-CoA

## References
PMID 18238778, PMID 21873652, PMID 16214399, PMID 8944226, PMID 24549054, PMID 7772607, PMID 14702039, PMID 17974005